Aminoacyl-tRNA biosynthesis - Acinetobacter baumannii AYE
KEGG pathway aby00970
Organism: Acinetobacter baumannii AYE (Prokaryotes > Bacteria > other Gammaproteobacteria > Acinetobacter)
Derived from the reference map by orthology, which does not show that the pathway is active here.
Class: Genetic Information Processing > Translation

Reactions
* L-Tyrosine => L-Tyrosyl-tRNA(Tyr). ATP + L-Tyrosine + tRNA(Tyr) <=> AMP + Diphosphate + L-Tyrosyl-tRNA(Tyr) (R02918, EC 6.1.1.1). Catalysed by tyrosyl-tRNA synthetase: tyrS (ABAYE0014).
* L-Alanine => L-Alanyl-tRNA. ATP + L-Alanine + tRNA(Ala) <=> AMP + Diphosphate + L-Alanyl-tRNA (R03038, EC 6.1.1.7). Catalysed by alanyl-tRNA synthetase: alaS (ABAYE2595).
* L-Arginine => L-Arginyl-tRNA(Arg). ATP + L-Arginine + tRNA(Arg) <=> AMP + Diphosphate + L-Arginyl-tRNA(Arg) (R03646, EC 6.1.1.19). Catalysed by arginyl-tRNA synthetase: argS (ABAYE3732).
* L-Asparaginyl-tRNA(Asn) => L-Aspartyl-tRNA(Asn). L-Asparaginyl-tRNA(Asn) + L-Glutamate + Orthophosphate + ADP <=> L-Aspartyl-tRNA(Asn) + L-Glutamine + ATP + H2O (R04212, EC 6.3.5.6). Catalysed by aspartyl-tRNA(Asn)/glutamyl-tRNA(Gln) amidotransferase subunit A: gatA (ABAYE0698); aspartyl-tRNA(Asn)/glutamyl-tRNA(Gln) amidotransferase subunit B: gatB (ABAYE0697); aspartyl-tRNA(Asn)/glutamyl-tRNA(Gln) amidotransferase subunit C: gatC (ABAYE0699).
* L-Cysteine => L-Cysteinyl-tRNA(Cys). ATP + L-Cysteine + tRNA(Cys) <=> AMP + Diphosphate + L-Cysteinyl-tRNA(Cys) (R03650, EC 6.1.1.16). Catalysed by cysteinyl-tRNA synthetase: cysS (ABAYE2493).
* L-Glutamine => Glutaminyl-tRNA. ATP + L-Glutamine + tRNA(Gln) <=> AMP + Diphosphate + Glutaminyl-tRNA (R03652, EC 6.1.1.18). Catalysed by glutaminyl-tRNA synthetase: glnS (ABAYE1455).
* Glutaminyl-tRNA => L-Glutamyl-tRNA(Gln). Glutaminyl-tRNA + L-Glutamate + Orthophosphate + ADP <=> L-Glutamyl-tRNA(Gln) + L-Glutamine + ATP + H2O (R03905, EC 6.3.5.7). Catalysed by aspartyl-tRNA(Asn)/glutamyl-tRNA(Gln) amidotransferase subunit A: gatA; aspartyl-tRNA(Asn)/glutamyl-tRNA(Gln) amidotransferase subunit B: gatB; aspartyl-tRNA(Asn)/glutamyl-tRNA(Gln) amidotransferase subunit C: gatC.
* Glycine => Glycyl-tRNA(Gly). ATP + Glycine + tRNA(Gly) <=> AMP + Diphosphate + Glycyl-tRNA(Gly) (R03654, EC 6.1.1.14). Catalysed by glycyl-tRNA synthetase alpha chain: glyQ (ABAYE0368); glycyl-tRNA synthetase beta chain: glyS (ABAYE0367).
* L-Histidine => L-Histidyl-tRNA(His). ATP + L-Histidine + tRNA(His) <=> AMP + Diphosphate + L-Histidyl-tRNA(His) (R03655, EC 6.1.1.21). Catalysed by histidyl-tRNA synthetase: hisS (ABAYE3262).
* L-Isoleucine => L-Isoleucyl-tRNA(Ile). ATP + L-Isoleucine + tRNA(Ile) <=> AMP + Diphosphate + L-Isoleucyl-tRNA(Ile) (R03656, EC 6.1.1.5). Catalysed by isoleucyl-tRNA synthetase: ileS (ABAYE3852).
* L-Leucine => L-Leucyl-tRNA. ATP + L-Leucine + tRNA(Leu) <=> AMP + Diphosphate + L-Leucyl-tRNA (R03657, EC 6.1.1.4). Catalysed by leucyl-tRNA synthetase: leuS (ABAYE3244).
* L-Lysine => L-Lysyl-tRNA. ATP + L-Lysine + tRNA(Lys) <=> AMP + Diphosphate + L-Lysyl-tRNA (R03658, EC 6.1.1.6). Catalysed by lysyl-tRNA synthetase, class II: lysS (ABAYE2794).
* L-Methionine => L-Methionyl-tRNA. ATP + L-Methionine + tRNA(Met) <=> AMP + Diphosphate + L-Methionyl-tRNA (R03659, EC 6.1.1.10). Catalysed by methionyl-tRNA synthetase: metG (ABAYE3031).
* L-Methionyl-tRNA + 10-Formyltetrahydrofolate <=> Tetrahydrofolate + N-Formylmethionyl-tRNA (R03940, EC 2.1.2.9). Catalysed by methionyl-tRNA formyltransferase: fmt (ABAYE0022).
* L-Phenylalanine => L-Phenylalanyl-tRNA(Phe). ATP + L-Phenylalanine + tRNA(Phe) <=> AMP + Diphosphate + L-Phenylalanyl-tRNA(Phe) (R03660, EC 6.1.1.20). Catalysed by phenylalanyl-tRNA synthetase alpha chain: pheS (ABAYE3160); phenylalanyl-tRNA synthetase beta chain: pheT (ABAYE3159).
* L-Proline => L-Prolyl-tRNA(Pro). ATP + L-Proline + tRNA(Pro) <=> AMP + Diphosphate + L-Prolyl-tRNA(Pro) (R03661, EC 6.1.1.15). Catalysed by prolyl-tRNA synthetase: proS (ABAYE0663).
* L-Serine => L-Seryl-tRNA(Ser). ATP + L-Serine + tRNA(Ser) <=> AMP + Diphosphate + L-Seryl-tRNA(Ser) (R03662, EC 6.1.1.11). Catalysed by seryl-tRNA synthetase: serS (ABAYE0757).
* L-Threonine => L-Threonyl-tRNA(Thr). ATP + L-Threonine + tRNA(Thr) <=> AMP + Diphosphate + L-Threonyl-tRNA(Thr) (R03663, EC 6.1.1.3). Catalysed by threonyl-tRNA synthetase: thrS (ABAYE3169).
* L-Tryptophan => L-Tryptophanyl-tRNA(Trp). ATP + L-Tryptophan + tRNA(Trp) <=> AMP + Diphosphate + L-Tryptophanyl-tRNA(Trp) (R03664, EC 6.1.1.2). Catalysed by tryptophanyl-tRNA synthetase: trpS (ABAYE0788).
* L-Valine => L-Valyl-tRNA(Val). ATP + L-Valine + tRNA(Val) <=> AMP + Diphosphate + L-Valyl-tRNA(Val) (R03665, EC 6.1.1.9). Catalysed by valyl-tRNA synthetase: valS (ABAYE0740).
* L-Aspartate => L-Aspartyl-tRNA(Asp). tRNA(Asp) + L-Aspartate + ATP <=> L-Aspartyl-tRNA(Asp) + Diphosphate + AMP (R05577, EC 6.1.1.12). Catalysed by aspartyl-tRNA synthetase: aspS (ABAYE0588).
* L-Glutamate => L-Glutamyl-tRNA(Glu). tRNA(Glu) + L-Glutamate + ATP <=> L-Glutamyl-tRNA(Glu) + Diphosphate + AMP (R05578, EC 6.1.1.17). Catalysed by glutamyl-tRNA synthetase: gltX (ABAYE0277).
* L-Serine => L-Seryl-tRNA(Sec). ATP + L-Serine + tRNA(Sec) <=> AMP + Diphosphate + L-Seryl-tRNA(Sec) (R08218, EC 6.1.1.11). Catalysed by seryl-tRNA synthetase: serS.

Other genes on the map
* ABAYEtRNA10: tRNA-Ala [K14218]
* ABAYEtRNA12: tRNA-Ala [K14218]
* ABAYEtRNA2: tRNA-Ala [K14218]
* ABAYEtRNA38: tRNA-Ala [K14218]
* ABAYEtRNA40: tRNA-Ala [K14218]
* ABAYEtRNA50: tRNA-Ala [K14218]
* ABAYEtRNA67: tRNA-Ala [K14218]
* ABAYEtRNA52: tRNA-Arg [K14219]
* ABAYEtRNA59: tRNA-Arg [K14219]
* ABAYEtRNA6: tRNA-Arg [K14219]
* ABAYEtRNA66: tRNA-Arg [K14219]
* ABAYEtRNA7: tRNA-Arg [K14219]
* ABAYEtRNA8: tRNA-Arg [K14219]
* ABAYEtRNA60: tRNA-Asn [K14220]
* ABAYEtRNA61: tRNA-Asn [K14220]
* ABAYEtRNA62: tRNA-Asn [K14220]
* ABAYEtRNA15: tRNA-Asp [K14221]
* ABAYEtRNA16: tRNA-Asp [K14221]
* ABAYEtRNA18: tRNA-Asp [K14221]
* ABAYEtRNA63: tRNA-Cys [K14222]
* ABAYEtRNA29: tRNA-Gln [K14223]
* ABAYEtRNA30: tRNA-Gln [K14223]
* ABAYEtRNA31: tRNA-Gln [K14223]
* ABAYEtRNA32: tRNA-Gln [K14223]
* ABAYEtRNA28: tRNA-Glu [K14224]
* ABAYEtRNA68: tRNA-Glu [K14224]
* ABAYEtRNA69: tRNA-Glu [K14224]
* ABAYEtRNA70: tRNA-Glu [K14224]
* ABAYEtRNA27: tRNA-Gly [K14225]
* ABAYEtRNA35: tRNA-Gly [K14225]
* ABAYEtRNA36: tRNA-Gly [K14225]
* ABAYEtRNA43: tRNA-Gly [K14225]
* ABAYEtRNA53: tRNA-His [K14226]
* ABAYEtRNA1: tRNA-Ile [K14227]
* ABAYEtRNA11: tRNA-Ile [K14227]
* ABAYEtRNA37: tRNA-Ile [K14227]
* ABAYEtRNA39: tRNA-Ile [K14227]
* ABAYEtRNA49: tRNA-Ile [K14227]
* ABAYEtRNA9: tRNA-Ile [K14227]
* ABAYEtRNA13: tRNA-Leu [K14228]
* ABAYEtRNA22: tRNA-Leu [K14228]
* ABAYEtRNA24: tRNA-Leu [K14228]
* ABAYEtRNA46: tRNA-Leu [K14228]
* ABAYEtRNA64: tRNA-Leu [K14228]
* ABAYEtRNA65: tRNA-Leu [K14228]
* ABAYEtRNA33: tRNA-Lys [K14229]
* ABAYEtRNA34: tRNA-Lys [K14229]
* ABAYEtRNA26: tRNA-Met [K14230]
* ABAYEtRNA47: tRNA-Met [K14230]
* ABAYEtRNA48: tRNA-Met [K14230]
* ABAYEtRNA55: tRNA-Met [K14230]
* ABAYEtRNA56: tRNA-Met [K14230]
* ABAYEtRNA58: tRNA-Met [K14230]
* ABAYEtRNA3: tRNA-Phe [K14231]
* ABAYEtRNA4: tRNA-Phe [K14231]
* ABAYEtRNA51: tRNA-Pro [K14232]
* ABAYEtRNA54: tRNA-Pro [K14232]
* ABAYEtRNA20: tRNA-Ser [K14233]
* ABAYEtRNA5: tRNA-Ser [K14233]
* ABAYEtRNA57: tRNA-Ser [K14233]
* ABAYEtRNA71: tRNA-Ser [K14233]
* ABAYEtRNA41: tRNA-Thr [K14234]
* ABAYEtRNA44: tRNA-Thr [K14234]
* ABAYEtRNA72: tRNA-Thr [K14234]
* ABAYEtRNA23: tRNA-Trp [K14235]
* ABAYEtRNA25: tRNA-Trp [K14235]
* ABAYEtRNA45: tRNA-Trp [K14235]
* ABAYEtRNA42: tRNA-Tyr [K14236]
* ABAYEtRNA14: tRNA-Val [K14237]
* ABAYEtRNA17: tRNA-Val [K14237]
* ABAYEtRNA19: tRNA-Val [K14237]
* ABAYEtRNA21: tRNA-Val [K14237]
